Vitamin B2 metabolism in Enterococcus faecalis CH188
Subsystem of AGORA2 Enterococcus faecalis CH188, a genome-scale metabolic model of Enterococcus faecalis CH188, version 2.01. It holds 7 reactions and 11 genes.

1. diaminohydroxyphosphoribosylaminopyrimidine deaminase, EC 3.5.4.26
   2,5-Diamino-6-hydroxy-4-(5-phosphoribosylamino)-pyrimidine + Water + proton -> 5-Amino-6-(5-phosphoribosylamino)uracil + Ammonium  (cytosol)
   Genes: WP_002380594.1

2. Ferroxidase, EC 1.16.3.1
   4 Fe2+ + 4 proton + O2 -> 4 Fe3+ + 2 Water  (cytosol)
   Genes: EFNG_RS19495

3. GTP diphosphokinase, EC 2.7.6.5
   ATP + GTP -> AMP + Guanosine 3-diphosphate 5-triphosphate + proton  (cytosol)
   Genes: EFNG_RS13450 or (WP_002381475.1 or WP_002380422.1 or EFNG_RS16255)

4. pyrimidine phosphatase, EC 3.1.3.-
   5-Amino-6-(5-phosphoribitylamino)uracil + Water -> 4-(1-D-Ribitylamino)-5-aminouracil + hydrogenphosphate  (cytosol)
   Genes: 565644.5.808.peg

5. Riboflavin Kinase, EC 2.7.1.26
   ATP + Riboflavin -> ADP + FMN + proton  (cytosol)
   Genes: 565644.5.2382_17_19.peg

6. FMN Adenylyltransferase, EC 2.7.7.2
   ATP + FMN + proton -> Flavin adenine dinucleotide oxidized + Diphosphate  (cytosol)
   Genes: 565644.5.2382_17_19.peg

7. FMN reductase, EC 1.5.1.29
   FMN + proton + Nicotinamide adenine dinucleotide - reduced -> Reduced FMN + Nicotinamide adenine dinucleotide  (cytosol)
   Genes: WP_002360528.1 or WP_002357432.1 or WP_002375087.1

Genes: WP_002380594.1, EFNG_RS19495, 565644.5.2382_17_19.peg, WP_002360528.1, WP_002357432.1, WP_002375087.1, EFNG_RS13450, WP_002381475.1, WP_002380422.1, EFNG_RS16255, 565644.5.808.peg